One subsystem of AGORA2 Acinetobacter baumannii Naval 82, a genome-scale metabolic model of Acinetobacter baumannii Naval 82, version 2.01: 13 reactions and 7 genes.

1. Cobinamide adenyltransferase, EC 2.5.1.17
   ATP + Cobinamide + H+ ⇌ Adenosyl cobinamide + triphosphate(5-)  (cytosol)
   MetaNetX MNXR81868

2. Adenosyl cobinamide kinase, EC 2.7.1.156
   Adenosyl cobinamide + ATP → Adenosyl cobinamide phosphate + ADP + H+  (cytosol)
   Genes: ACINNAV82_RS06675
   MetaNetX MNXR81559

3. Adenosyl cobinamide phosphate guanyltransferase, EC 2.7.1.156
   Adenosyl cobinamide phosphate + GTP + H+ → Adenosine-GDP-cobinamide + Diphosphate  (cytosol)
   Genes: 903921.3.321_35.peg
   MetaNetX MNXR356

4. Adenosylcobalamin 5-phosphate synthase, EC 3.1.3.73
   Adenosine-GDP-cobinamide + N1-(alpha-D-ribosyl)-5,6-dimethylbenzimidazole → Adenosylcobalamin + GMP + H+  (cytosol)
   Genes: 903921.3.317_38.peg
   MetaNetX MNXR81563

5. Adenosyl cobinamide kinase (GTP), EC 2.7.1.156
   Adenosyl cobinamide + GTP → Adenosyl cobinamide phosphate + GDP + H+  (cytosol)
   Genes: ACINNAV82_RS06675
   MetaNetX MNXR85460

6. Oxygen Independent coproporphyrinogen-III oxidase, EC 1.3.99.22
   2 S-Adenosyl-L-methionine + Coproporphyrinogen III → 2 CO2 + 2 5-Deoxyadenosine + 2 L-methionine + Protoporphyrinogen IX  (cytosol)
   MetaNetX MNXR1273

7. protoporphyrinogen oxidase (anaerobic), EC 1.3.3.4
   3 Fumarate + Protoporphyrinogen IX → Protoporphyrin + 3 Succinate  (cytosol)
   MetaNetX MNXR69778

8. cob(I)yrinic acid a,c-diamide adenosyltransferase, EC 2.5.1.17
   ATP + Cob(I)yrinate a,c diamide + H+ → Adenosyl cobyrinate diamide + triphosphate(5-)  (cytosol)
   Genes: 903921.3.1382_30.peg
   MetaNetX MNXR82082

9. alpha-ribazole 5-phosphate phosphatase, EC 3.1.3.-
   N1-(5-Phospho-alpha-D-ribosyl)-5,6-dimethylbenzimidazole + H2O → phosphate + N1-(alpha-D-ribosyl)-5,6-dimethylbenzimidazole  (cytosol)
   Genes: ACINNAV82_RS06665
   MetaNetX MNXR4671

10. S adenosyl L methionine uroporphyrinogen III C methyltransferase
   S-Adenosyl-L-methionine + Uroporphyrinogen III ⇌ S-Adenosyl-L-homocysteine + H+ + Precorrin 1  (cytosol)
   Genes: ACINNAV82_RS20705
   MetaNetX MNXR5475

11. S adenosyl L methionine precorrin 1 C methyltransferase
   S-Adenosyl-L-methionine + Precorrin 1 ⇌ S-Adenosyl-L-homocysteine + dihydrosirohydrochlorin  (cytosol)
   Genes: ACINNAV82_RS20705
   MetaNetX MNXR6043

12. sirohydrochlorin dehydrogenase (NAD), EC 1.3.1.76, 2.1.1.107
   dihydrosirohydrochlorin + NAD+ → H+ + NADH + sirohydrochlorin  (cytosol)
   Genes: 903921.3.3209_1_2.peg or 903921.3.3209_1_2.peg
   MetaNetX MNXR69898

13. sirohydrochlorin ferrochelatase, EC 2.1.1.107, 1.3.1.76, 4.99.1.4
   Fe2+ + sirohydrochlorin → 3 H+ + Siroheme  (cytosol)
   Genes: ACINNAV82_RS20705
   MetaNetX MNXR69900

Genes: 903921.3.321_35.peg, ACINNAV82_RS06675, 903921.3.317_38.peg, 903921.3.1382_30.peg, ACINNAV82_RS20705, ACINNAV82_RS06665, 903921.3.3209_1_2.peg

Subsystem: Vitamin B12 metabolism